bsubtilis (hollowjellyfish0405/GEM-Analysis-gapseq-AlphaGEM-Zebrafish): glycogen degradation I
Organism: an organism or community that the file does not name
20 reactions and 8 genes.

- H2O + Sucrose => D-Glucose + D-Fructose in the cytosol. sucrose glucohydrolase (EC 3.2.1.26, 3.2.1.48), encoded by sp_O06988_O06988 or sp_O07003_O07003 or sp_P05656_P05656 or sp_P07819_P07819. KEGG R00801, R06087; MetaNetX MNXR104638.
- D-Glucose + ATP => H+ + ADP + D-glucose-6-phosphate in the cytosol. ATP:D-glucose 6-phosphotransferase (EC 2.7.1.1, 2.7.1.2), encoded by sp_P54495_P54495. KEGG R00299; MetaNetX MNXR100612.
- Glucose-1-phosphate <=> D-glucose-6-phosphate in the cytosol. alpha-D-Glucose 1-phosphate 1,6-phosphomutase (EC 5.4.2.2, 2.7.5.1), encoded by sp_P18159_P18159. KEGG R08639; MetaNetX MNXR102548.
- Ribose 1-phosphate <=> ribose-5-phosphate in the cytosol. D-Ribose 1,5-phosphomutase (EC 5.4.2.7, 2.7.5.6), encoded by sp_P18159_P18159 or sp_P46353_P46353. MetaNetX MNXR106810.
- alpha-D-Hexose 1-phosphate <=> alpha-D-Hexose 6-phosphate in the cytosol. alpha-D-Hexose 1-phosphate 1,6-phosphomutase (EC 5.4.2.2, 2.7.5.1), encoded by sp_P18159_P18159. KEGG R03319; MetaNetX MNXR108091.
- H2O + Amylotriose => Maltose + D-Glucose in the cytosol. Maltodextrin glucosidase (maltotriose) (EC 3.2.1.20), encoded by sp_O06988_O06988. MetaNetX MNXR101619.
- H2O + Maltose => 2 D-Glucose in the cytosol. maltose glucohydrolase (EC 3.2.1.20), encoded by sp_O06988_O06988. KEGG R00028; MetaNetX MNXR101350.
- Phosphate + Starch => Glucose-1-phosphate + Amylose in the cytosol. 1,4-alpha-D-Glucan:orthophosphate alpha-D-glucosyltransferase (EC 2.4.1.1), encoded by sp_P39123_P39123.
- Phosphate + branching glycogen <=> Glucose-1-phosphate + glycogen(n-1)branch in the cytosol. glycogen phosphorylase (EC 2.4.1.1), encoded by sp_P39123_P39123.
- Glucose-1-phosphate <=> beta-D-Glucose 6-phosphate in the cytosol. alpha-D-glucose 1,6-phosphomutase (EC 5.4.2.2, 2.7.5.1), encoded by sp_P18159_P18159.
- 5 H2O + Dextrin => 6 D-Glucose in the cytosol. Maltodextrin glucosidase (dextrin) (EC 3.2.1.20), encoded by sp_O06988_O06988.
- H2O + alpha-Maltose => 2 ALPHA-D-GLUCOSE in the cytosol. maltose glucohydrolase (EC 3.2.1.20), encoded by sp_O06988_O06988.
- ATP + ALPHA-D-GLUCOSE => H+ + ADP + 6-O-phosphonato-alpha-D-glucopyranose in the cytosol. ATP:alpha-D-glucose 6-phosphotransferase (EC 2.7.1.1, 2.7.1.2), encoded by sp_P54495_P54495.
- H2O + beta-Maltose => 2 ALPHA-D-GLUCOSE in the cytosol. maltose glucohydrolase (EC 3.2.1.20), encoded by sp_O06988_O06988.
- H2O + Sucrose => beta-D-Glucose + D-Fructose in the cytosol. sucrose glucohydrolase (EC 3.2.1.20), encoded by sp_O06988_O06988.
- beta-D-Glucose + ATP => H+ + ADP + beta-D-Glucose 6-phosphate in the cytosol. ATP:beta-D-glucose 6-phosphotransferase (EC 2.7.1.1, 2.7.1.2), encoded by sp_P54495_P54495. KEGG R01600; MetaNetX MNXR107081.
- H2O + Sucrose => D-Fructose + ALPHA-D-GLUCOSE in the cytosol. sucrose glucohydrolase (EC 3.2.1.20), encoded by sp_O06988_O06988.
- Ribose 1-phosphate <=> alpha-D-Ribose 5-phosphate in the cytosol. D-Ribose 1,5-phosphomutase (EC 5.4.2.7, 2.7.5.6), encoded by sp_P18159_P18159 or sp_P46353_P46353.
- Phosphate + Dextrin => Glucose-1-phosphate + Amylose in the cytosol. R06185 (EC 2.4.1.1), encoded by sp_P39123_P39123.
- 3 H2O + Maltodextrin => 4 D-Glucose in the cytosol. maltodextrin glucosidase (EC 3.2.1.20), encoded by sp_O06988_O06988.

Genes: sp_O06988_O06988, sp_P54495_P54495, sp_O07003_O07003, sp_P05656_P05656, sp_P07819_P07819, sp_P18159_P18159, sp_P46353_P46353, sp_P39123_P39123